Cysteine and methionine metabolism in Xanthomonas citri subsp. citri Aw12879
Subsystem of Path2Models BMID000000142287, a genome-scale metabolic model of Xanthomonas citri subsp. citri Aw12879. It holds 27 reactions and 29 genes.
The model assigns no subsystems; reactions are grouped by the KEGG pathway of their KEGG reaction, so a group may be only a fragment of its pathway. Arrows are two-way because the pipeline did not curate directions.

1. L-serine hydro-lyase (adding homocysteine; L-cystathionine-forming), EC 4.2.1.22
   H2O + L-cystathionine dizwitterion <-> homocysteine zwitterion + L-serine  (intracellular)
   Genes: XCAW_04305
   KEGG R01290

2. 5-Methyltetrahydrofolate:L-homocysteine S-methyltransferase, EC 2.1.1.13, 2.1.1.14
   L-methionine zwitterion + (6S)-5,6,7,8-tetrahydrofolate <-> homocysteine zwitterion + 5-methyltetrahydrofolate(2-)  (intracellular)
   Genes: XCAW_02765 or XCAW_02766 or XCAW_00740 or XCAW_02952
   KEGG R00946

3. 5-Methyltetrahydropteroyltri-L-glutamate:L-homocysteine S-methyltransferase, EC 2.1.1.14
   homocysteine zwitterion + 5-methyltetrahydropteroyltri-L-glutamate(4-) <-> tetrahydropteroyltri-L-glutamate(4-) + L-methionine zwitterion  (intracellular)
   Genes: XCAW_00740 or XCAW_02765 or XCAW_02766 or XCAW_02952
   KEGG R04405

4. R07396, EC 2.6.1.2, 2.6.1.42, 2.6.1.5, 2.6.1.57, 2.6.1.6, 2.6.1.73
   4-methylthio-2-oxobutanoate + L-glutamate <-> 2-oxoglutarate + L-methionine zwitterion  (intracellular)
   Genes: XCAW_00514
   KEGG R07396

5. ATP:L-methionine S-adenosyltransferase, EC 2.5.1.6
   H2O + ATP + L-methionine zwitterion <-> diphosphate(3-) + S-adenosyl-L-methionine + phosphate  (intracellular)
   Genes: XCAW_03767
   KEGG R00177

6. S-adenosyl-L-methionine carboxy-lyase [(5-deoxy-5-adenosyl)(3-aminopropyl)methylsulfonium-forming], EC 4.1.1.50
   H(+) + S-adenosyl-L-methionine <-> CO(2) + S-adenosylmethioninaminium  (intracellular)
   Genes: XCAW_00896
   KEGG R00178

7. S-adenosylmethioninamine:putrescine 3-aminopropyltransferase, EC 2.5.1.16
   H(+) + spermidine(3+) + 5'-S-methyl-5'-thioadenosine <-> putrescine + S-adenosylmethioninaminium  (intracellular)
   Genes: XCAW_00354
   KEGG R01920

8. S-adenosylmethioninamine:spermidine 3-aminopropyltransferase, EC 2.5.1.16, 2.5.1.22
   H(+) + 5'-S-methyl-5'-thioadenosine + spermine(4+) <-> spermidine(3+) + S-adenosylmethioninaminium  (intracellular)
   Genes: XCAW_00354
   KEGG R02869

9. S-Adenosyl-L-methionine:DNA (cytosine-5-)-methyltransferase, EC 2.1.1.37
   H(+) + a DNA 5-methylcytosine + S-adenosyl-L-homocysteine <-> DNA-Cytosines + S-adenosyl-L-methionine  (intracellular)
   Genes: XCAW_00991 or XCAW_01636 or XCAW_01653 or XCAW_02455
   KEGG R04858

10. S-Adenosyl-L-methionine:L-homocysteine S-methyltransferase, EC 2.1.1.-, 2.1.1.10
   H(+) + S-adenosyl-L-homocysteine + L-methionine zwitterion <-> homocysteine zwitterion + S-adenosyl-L-methionine  (intracellular)
   Genes: XCAW_02952 or XCAW_00740 or XCAW_02765 or XCAW_02766
   KEGG R00650

11. S-Adenosyl-L-homocysteine hydrolase, EC 3.3.1.1
   S-adenosyl-L-homocysteine + H2O <-> homocysteine zwitterion + adenosine  (intracellular)
   Genes: XCAW_03776
   KEGG R00192

12. Trimethylaminoacetate:L-homosysteine S-methyltransferase, EC 2.1.1.5
   homocysteine zwitterion + betaine <-> N,N-dimethylglycine zwitterion + L-methionine zwitterion  (intracellular)
   Genes: XCAW_00740 or XCAW_02765 or XCAW_02766 or XCAW_02952
   KEGG R02821

13. L-Methionine:oxygen oxidoreductase (deaminating), EC 1.4.3.2
   H2O + dioxygen + L-methionine zwitterion <-> NH4(+) + hydrogen peroxide + 4-methylthio-2-oxobutanoate  (intracellular)
   Genes: XCAW_00514
   KEGG R00648

14. 1,2-dihydroxy-5-(methylthio)pent-1-en-3-one:oxygen oxidoreductase (formate-forming), EC 1.13.11.54
   H(+) + 4-methylthio-2-oxobutanoate + formate <-> dioxygen + 1,2-dihydroxy-3-keto-5-methylthiopentene  (intracellular)
   Genes: XCAW_02562
   KEGG R07364

15. 1,2-dihydroxy-5-(methylthio)pent-1-en-3-one:oxygen oxidoreductase (formate- and CO-forming), EC 1.13.11.53
   H(+) + dioxygen + 1,2-dihydroxy-3-keto-5-methylthiopentene <-> H(+) + 3-(methylthio)propionate + carbon monoxide(1+) + formate  (intracellular)
   Genes: XCAW_02562
   KEGG R07363

16. 2-hydroxy-5-(methylthio)-3-oxopent-1-enyl phosphate phosphohydrolase, EC 3.1.3.77, 3.1.3.87
   H2O + 5-(methylsulfanyl)-2,3-dioxopentyl phosphate(2-) <-> H(+) + 1,2-dihydroxy-3-keto-5-methylthiopentene + phosphate  (intracellular)
   Genes: XCAW_02563
   KEGG R07394, R07395

17. L-Serine hydro-lyase, EC 4.3.1.17
   2-aminoacrylic acid + H2O <-> L-serine  (intracellular)
   Genes: XCAW_03320
   KEGG R00590

18. ATP:L-aspartate 4-phosphotransferase, EC 2.7.2.4
   ATP + L-aspartate(1-) <-> 4-phosphonato-L-aspartic acid(2-) + ADP  (intracellular)
   Genes: XCAW_02581 or XCAW_03188
   KEGG R00480

19. L-Aspartate-4-semialdehyde:NADP+ oxidoreductase (phosphorylating), EC 1.2.1.11
   H(+) + 4-phosphonato-L-aspartic acid(2-) + NADPH <-> L-aspartate 4-semialdehyde + NADP(+) + phosphate  (intracellular)
   Genes: XCAW_01450
   KEGG R02291

20. L-Homoserine:NAD+ oxidoreductase, EC 1.1.1.3
   H(+) + NADH(2-) + L-aspartate 4-semialdehyde <-> L-homoserine zwitterion + NAD(+)  (intracellular)
   Genes: XCAW_02581 or XCAW_03322
   KEGG R01773

21. L-homoserine:NADP+ oxidoreductase, EC 1.1.1.3
   H(+) + L-aspartate 4-semialdehyde + NADPH <-> L-homoserine zwitterion + NADP(+)  (intracellular)
   Genes: XCAW_02581 or XCAW_03322
   KEGG R01775

22. Acetyl-CoA:L-homoserine O-acetyltransferase, EC 2.3.1.31
   CoA + O-acetyl-L-homoserine zwitterion <-> acetyl-CoA(4-) + L-homoserine zwitterion  (intracellular)
   Genes: XCAW_01997 or XCAW_03324
   KEGG R01776

23. S-methyl-5-thio-D-ribulose-1-phosphate hydro-lyase, EC 4.2.1.109
   H2O + 5-(methylsulfanyl)-2,3-dioxopentyl phosphate(2-) <-> S-methyl-5-thio-D-ribulose 1-phosphate(2-)  (intracellular)
   Genes: XCAW_02561
   KEGG R07392

24. 5-Methylthio-5-deoxy-D-ribose-1-phosphate ketol-isomerase, EC 5.3.1.23
   S-methyl-5-thio-alpha-D-ribose 1-phosphate(2-) <-> S-methyl-5-thio-D-ribulose 1-phosphate(2-)  (intracellular)
   Genes: XCAW_02692
   KEGG R04420

25. S-methyl-5'-thioadenosine:phosphate S-methyl-5-thio-alpha-D-ribosyl-transferase, EC 2.4.2.28
   adenine + S-methyl-5-thio-alpha-D-ribose 1-phosphate(2-) <-> 5'-S-methyl-5'-thioadenosine + phosphate  (intracellular)
   Genes: XCAW_03012
   KEGG R01402

26. O3-acetyl-L-serine:hydrogen-sulfide 2-amino-2-carboxyethyltransferase, EC 2.5.1.47, 2.5.1.49, 2.5.1.65, 4.2.99.8
   acetate + L-cysteine zwitterion <-> O-acetyl-L-serine zwitterion + hydrogen sulfide  (intracellular)
   Genes: XCAW_04034 or XCAW_04329
   KEGG R00897

27. 3-Mercaptopyruvate:cyanide sulfurtransferase, EC 2.8.1.2
   pyruvate + trioxidosulfanidosulfate(1-) <-> 3-mercaptopyruvate + HSO(3)(-)  (intracellular)
   Genes: XCAW_02738
   KEGG R03105